A KEGG organism pathway
Organism: Neisseria meningitidis NZ-05/33 (serogroup B) (Prokaryotes > Bacteria > Betaproteobacteria > Neisseria)
The steps and any description are KEGG's general ones. This genome's genes are matched to them by orthology.

Reaction sequence 1:
1. D-Fructose 6-phosphate => D-Glucosamine 6-phosphate. L-Glutamine + D-Fructose 6-phosphate <=> L-Glutamate + D-Glucosamine 6-phosphate (R00768, EC 2.6.1.16). Catalysed by glutamine---fructose-6-phosphate transaminase (isomerizing): glmS (NMBNZ0533_0036).
2. D-Glucosamine 6-phosphate => alpha-D-Glucosamine 1-phosphate. alpha-D-Glucosamine 1-phosphate <=> D-Glucosamine 6-phosphate (R02060, EC 5.4.2.10). Catalysed by phosphoglucosamine mutase: glmM (NMBNZ0533_1669).
3. alpha-D-Glucosamine 1-phosphate => N-Acetyl-alpha-D-glucosamine 1-phosphate. Acetyl-CoA + alpha-D-Glucosamine 1-phosphate <=> CoA + N-Acetyl-alpha-D-glucosamine 1-phosphate (R05332, EC 2.3.1.157). Catalysed by bifunctional UDP-N-acetylglucosamine pyrophosphorylase / glucosamine-1-phosphate N-acetyltransferase: glmU (NMBNZ0533_0043).
4. N-Acetyl-alpha-D-glucosamine 1-phosphate => UDP-N-acetyl-alpha-D-glucosamine. UTP + N-Acetyl-alpha-D-glucosamine 1-phosphate <=> Diphosphate + UDP-N-acetyl-alpha-D-glucosamine (R00416, EC 2.7.7.23). Catalysed by bifunctional UDP-N-acetylglucosamine pyrophosphorylase / glucosamine-1-phosphate N-acetyltransferase: glmU.
5. UDP-N-acetyl-alpha-D-glucosamine => UDP-N-acetyl-3-(1-carboxyvinyl)-D-glucosamine. Phosphoenolpyruvate + UDP-N-acetyl-alpha-D-glucosamine <=> UDP-N-acetyl-3-(1-carboxyvinyl)-D-glucosamine + Orthophosphate (R00660, EC 2.5.1.7). Catalysed by UDP-N-acetylglucosamine 1-carboxyvinyltransferase: murA (NMBNZ0533_0012).
6. UDP-N-acetyl-3-(1-carboxyvinyl)-D-glucosamine => UDP-N-acetylmuramate. UDP-N-acetylmuramate + NAD+ <=> UDP-N-acetyl-3-(1-carboxyvinyl)-D-glucosamine + NADH + H+ (R03191, EC 1.3.1.98). Catalysed by UDP-N-acetylmuramate dehydrogenase: murB (NMBNZ0533_0859). Alternatively: UDP-N-acetylmuramate + NADP+ <=> UDP-N-acetyl-3-(1-carboxyvinyl)-D-glucosamine + NADPH + H+ (R03192, EC 1.3.1.98). Catalysed by UDP-N-acetylmuramate dehydrogenase: murB.

Reaction sequence 2:
1. Sedoheptulose 7-phosphate <=> D-glycero-beta-D-manno-Heptose 7-phosphate (R05645, EC 5.3.1.28). Catalysed by D-sedoheptulose 7-phosphate isomerase: gmhA (NMBNZ0533_2025).
2. D-glycero-beta-D-manno-Heptose 7-phosphate => D-glycero-beta-D-manno-Heptose 1,7-bisphosphate. ATP + D-glycero-beta-D-manno-Heptose 7-phosphate <=> ADP + D-glycero-beta-D-manno-Heptose 1,7-bisphosphate (R05646, EC 2.7.1.167). Catalysed by D-glycero-beta-D-manno-heptose-7-phosphate kinase: hldE_N (NMBNZ0533_0872).
3. D-glycero-beta-D-manno-Heptose 1,7-bisphosphate => D-glycero-beta-D-manno-Heptose 1-phosphate. D-glycero-beta-D-manno-Heptose 1,7-bisphosphate + H2O <=> D-glycero-beta-D-manno-Heptose 1-phosphate + Orthophosphate (R05647, EC 3.1.3.82). Catalysed by D-glycero-D-manno-heptose 1,7-bisphosphate phosphatase: gmhB (NMBNZ0533_1964).
4. D-glycero-beta-D-manno-Heptose 1-phosphate => ADP-D-glycero-beta-D-manno-heptose. ATP + D-glycero-beta-D-manno-Heptose 1-phosphate <=> Diphosphate + ADP-D-glycero-beta-D-manno-heptose (R05644, EC 2.7.7.70). Catalysed by D-glycero-beta-D-manno-heptose 1-phosphate adenylyltransferase: hldE_C (NMBNZ0533_2007).
5. ADP-D-glycero-beta-D-manno-heptose <=> ADP-L-glycero-beta-D-manno-heptose (R05176, EC 5.1.3.20). Catalysed by ADP-L-glycero-D-manno-heptose 6-epimerase: gme (NMBNZ0533_0875).

Reaction sequence 3:
1. D-Ribulose 5-phosphate => D-Arabinose 5-phosphate. D-Arabinose 5-phosphate <=> D-Ribulose 5-phosphate (R01530, EC 5.3.1.13). Catalysed by arabinose-5-phosphate isomerase: kdsD (NMBNZ0533_1894).
2. D-Arabinose 5-phosphate => 3-Deoxy-D-manno-octulosonate 8-phosphate. 3-Deoxy-D-manno-octulosonate 8-phosphate + Orthophosphate <=> Phosphoenolpyruvate + D-Arabinose 5-phosphate + H2O (R03254, EC 2.5.1.55). Catalysed by 2-dehydro-3-deoxyphosphooctonate aldolase (KDO 8-P synthase): kdsA (NMBNZ0533_1273).
3. 3-Deoxy-D-manno-octulosonate 8-phosphate => 3-Deoxy-D-manno-octulosonate. 3-Deoxy-D-manno-octulosonate 8-phosphate + H2O <=> 3-Deoxy-D-manno-octulosonate + Orthophosphate (R03350, EC 3.1.3.45). Catalysed by 3-deoxy-D-manno-octulosonate 8-phosphate phosphatase (KDO 8-P phosphatase): kdsC (NMBNZ0533_1893).
4. 3-Deoxy-D-manno-octulosonate => CMP-3-deoxy-D-manno-octulosonate. CTP + 3-Deoxy-D-manno-octulosonate <=> Diphosphate + CMP-3-deoxy-D-manno-octulosonate (R03351, EC 2.7.7.38). Catalysed by 3-deoxy-manno-octulosonate cytidylyltransferase (CMP-KDO synthetase): kdsB (NMBNZ0533_0721).

Reaction sequence 4:
1. D-Glucose 1-phosphate => dTDP-glucose. dTTP + D-Glucose 1-phosphate <=> Diphosphate + dTDP-glucose (R02328, EC 2.7.7.24). Catalysed by glucose-1-phosphate thymidylyltransferase: rfbA1 (NMBNZ0533_0068), rfbA2 (NMBNZ0533_0085).
2. dTDP-glucose => dTDP-4-oxo-6-deoxy-D-glucose. dTDP-glucose <=> dTDP-4-oxo-6-deoxy-D-glucose + H2O (R06513, EC 4.2.1.46). Catalysed by dTDP-glucose 4,6-dehydratase: rfbB1 (NMBNZ0533_0069), rfbB2 (NMBNZ0533_0084).
3. dTDP-4-oxo-6-deoxy-D-glucose <=> dTDP-4-dehydro-beta-L-rhamnose (R06514, EC 5.1.3.13). Catalysed by dTDP-4-dehydrorhamnose 3,5-epimerase: rfbC1 (NMBNZ0533_0067), rfbC2 (NMBNZ0533_0086).
4. dTDP-4-dehydro-beta-L-rhamnose => dTDP-L-rhamnose. dTDP-L-rhamnose + NADP+ <=> dTDP-4-dehydro-beta-L-rhamnose + NADPH + H+ (R02777, EC 1.1.1.133). Catalysed by dTDP-4-dehydrorhamnose reductase: rfbD (NMBNZ0533_0807).

Reaction sequence 5:
1. 1,6-Anhydro-N-acetyl-beta-muramate => N-Acetylmuramic acid 6-phosphate. ATP + 1,6-Anhydro-N-acetyl-beta-muramate + H2O <=> ADP + N-Acetylmuramic acid 6-phosphate (R12755, EC 2.7.1.170). Catalysed by anhydro-N-acetylmuramic acid kinase: anmK (NMBNZ0533_1869).
2. N-Acetylmuramic acid 6-phosphate => N-Acetylmuramate. N-Acetylmuramic acid 6-phosphate + H2O <=> N-Acetylmuramate + Orthophosphate (R11785, EC 3.1.3.105). Catalysed by N-acetyl-D-muramate 6-phosphate phosphatase: NMBNZ0533_0663.
3. N-Acetylmuramate => N-Acetylmuramic acid alpha-1-phosphate. N-Acetylmuramate + ATP <=> N-Acetylmuramic acid alpha-1-phosphate + ADP (R11024, EC 2.7.1.221). Catalysed by N-acetylmuramate 1-kinase: NMBNZ0533_0281.
4. N-Acetylmuramic acid alpha-1-phosphate => UDP-N-acetylmuramate. N-Acetylmuramic acid alpha-1-phosphate + UTP <=> UDP-N-acetylmuramate + Diphosphate (R11025, EC 2.7.7.99). Catalysed by N-acetyl-alpha-D-muramate 1-phosphate uridylyltransferase: NMBNZ0533_0481.

Reaction sequence 6:
1. alpha-D-Glucose => alpha-D-Glucose 6-phosphate. ATP + alpha-D-Glucose <=> ADP + alpha-D-Glucose 6-phosphate (R01786, EC 2.7.1.2). Catalysed by glucokinase: glk (NMBNZ0533_1377).
2. alpha-D-Glucose 6-phosphate => D-Glucose 1-phosphate. D-Glucose 1-phosphate <=> alpha-D-Glucose 6-phosphate (R00959, EC 5.4.2.2). Catalysed by phosphomannomutase / phosphoglucomutase: pgm (NMBNZ0533_0840).
3. D-Glucose 1-phosphate => UDP-glucose. UTP + D-Glucose 1-phosphate <=> Diphosphate + UDP-glucose (R00289, EC 2.7.7.9). Catalysed by UTP--glucose-1-phosphate uridylyltransferase: galU (NMBNZ0533_0680).

Reaction sequence 7:
1. UDP-N-acetyl-alpha-D-glucosamine => N-Acetyl-D-mannosamine. UDP-N-acetyl-alpha-D-glucosamine + H2O <=> N-Acetyl-D-mannosamine + UDP (R00414, EC 3.2.1.183). Catalysed by UDP-N-acetylglucosamine 2-epimerase (hydrolysing): siaA (NMBNZ0533_0076).
2. N-Acetyl-D-mannosamine => N-Acetylneuraminate. N-Acetylneuraminate + Orthophosphate <=> N-Acetyl-D-mannosamine + Phosphoenolpyruvate + H2O (R01804, EC 2.5.1.56). Catalysed by N-acetylneuraminate synthase: siaC (NMBNZ0533_0074).
3. N-Acetylneuraminate <=> CMP-N-acetylneuraminate. CTP + N-Acetylneuraminate <=> Diphosphate + CMP-N-acetylneuraminate (R01117, EC 2.7.7.43). Catalysed by N-acylneuraminate cytidylyltransferase: siaB (NMBNZ0533_0075).

Reaction sequence 8 (genes listed for only part of it):
1. Sedoheptulose 7-phosphate <=> D-glycero-alpha-D-manno-Heptose 7-phosphate (R09769, EC 5.3.1.28). Catalysed by D-sedoheptulose 7-phosphate isomerase: gmhA.
2. D-glycero-alpha-D-manno-Heptose 7-phosphate => D-glycero-alpha-D-manno-Heptose 1,7-bisphosphate. Reaction R09770. No gene is listed for this step.
3. D-glycero-alpha-D-manno-Heptose 1,7-bisphosphate => D-glycero-alpha-D-manno-Heptose 1-phosphate. D-glycero-alpha-D-manno-Heptose 1,7-bisphosphate + H2O <=> D-glycero-alpha-D-manno-Heptose 1-phosphate + Orthophosphate (R09771, EC 3.1.3.83). Catalysed by D-glycero-D-manno-heptose 1,7-bisphosphate phosphatase: gmhB.
4. D-glycero-alpha-D-manno-Heptose 1-phosphate => GDP-D-glycero-alpha-D-manno-heptose. Reaction R09772. No gene is listed for this step.

Further reactions:
UDP-N-acetyl-alpha-D-glucosamine => UDP-2-acetamido-4-dehydro-2,6-dideoxyglucose. UDP-N-acetyl-alpha-D-glucosamine <=> UDP-2-acetamido-4-dehydro-2,6-dideoxyglucose + H2O (R10266, EC 4.2.1.135). Catalysed by UDP-N-acetylglucosamine 4,6-dehydratase: pglD (NMBNZ0533_0502).
N-Acetyl-D-mannosamine 6-phosphate => N-Acetylneuraminate 9-phosphate. N-Acetylneuraminate 9-phosphate + Orthophosphate <=> N-Acetyl-D-mannosamine 6-phosphate + Phosphoenolpyruvate + H2O (R04435, EC 2.5.1.56). Catalysed by N-acetylneuraminate synthase: siaC.
CDP-4-dehydro-6-deoxy-D-glucose => CDP-4-dehydro-3,6-dideoxy-D-glucose. CDP-4-dehydro-3,6-dideoxy-D-glucose + NAD+ + H2O <=> CDP-4-dehydro-6-deoxy-D-glucose + NADH + H+ (R03391, EC 1.17.1.1). Catalysed by CDP-4-dehydro-6-deoxyglucose reductase, E3: ascD (NMBNZ0533_1346).
CDP-4-dehydro-6-deoxy-D-glucose => CDP-4-dehydro-3,6-dideoxy-D-glucose. CDP-4-dehydro-3,6-dideoxy-D-glucose + NADP+ + H2O <=> CDP-4-dehydro-6-deoxy-D-glucose + NADPH + H+ (R03392, EC 1.17.1.1). Catalysed by CDP-4-dehydro-6-deoxyglucose reductase, E3: ascD.
D-Mannose 6-phosphate <=> D-Mannose 1-phosphate (R01818, EC 5.4.2.8). Catalysed by phosphomannomutase / phosphoglucomutase: pgm.
UDP-glucose <=> UDP-alpha-D-galactose (R00291, EC 5.1.3.2). Catalysed by UDP-glucose 4-epimerase: NMBNZ0533_0070, NMBNZ0533_0083.
alpha-D-Glucose 6-phosphate <=> D-Fructose 6-phosphate (R13199, EC 5.3.1.9). Catalysed by glucose-6-phosphate isomerase: pgi (NMBNZ0533_1375), NMBNZ0533_1911.
N-Acetyl-D-glucosamine => N-Acetyl-alpha-D-glucosamine 1-phosphate. N-Acetyl-D-glucosamine + ATP <=> N-Acetyl-alpha-D-glucosamine 1-phosphate + ADP (R08968, EC 2.7.1.162, 2.7.1.-). Catalysed by N-acetylmuramate 1-kinase: NMBNZ0533_0281.

Name of this pathway: Biosynthesis of nucleotide sugars - Neisseria meningitidis NZ-05/33 (serogroup B)
KEGG pathway nmz01250
Class: Pathway map

Modules complete in this genome:
CMP-KDO biosynthesis, ribulose-5P => CMP-KDO (M00063)
ADP-LDmanHep biosynthesis, sedoheptulose-7P => ADP-LDmanHep (M00064)
UDP-Glc biosynthesis, Glc => UDP-Glc (M00549)
dTDP-L-Rha biosynthesis, Glc-1P => dTDP-L-Rha (M00793)
CMP-Neu5Ac biosynthesis, bacteria, UDP-GlcNAc => CMP-Neu5Ac (M00922)
UDP-GlcNAc biosynthesis, prokaryotes, Fru-6P => UDP-GlcNAc (M00909)
UDP-MurNAc biosynthesis, Fru-6P => UDP-MurNAc (M00995)
UDP-MurNAc biosynthesis, anhMurNAc => UDP-MurNAc (M00996)
